Glycerolipid metabolism - Streptococcus suis SC84 (serotype 2)
KEGG pathway sss00561
Organism: Streptococcus suis SC84 (serotype 2) (Prokaryotes > Bacteria > Bacilli > Streptococcus)
The steps and any description are KEGG's general ones. This genome's genes are matched to them by orthology.
Class: Metabolism > Lipid metabolism

Reactions
* 1-Acyl-sn-glycerol 3-phosphate => Phosphatidate. Phosphatidate + CoA <=> 1-Acyl-sn-glycerol 3-phosphate + Acyl-CoA (R02241, EC 2.3.1.51). Catalysed by 1-acyl-sn-glycerol-3-phosphate acyltransferase: SSUSC84_0582.
* Glycerol => sn-Glycerol 3-phosphate. ATP + Glycerol <=> ADP + sn-Glycerol 3-phosphate (R00847, EC 2.7.1.30). Catalysed by glycerol kinase: glpK (SSUSC84_0641).
* Acyl phosphate + sn-Glycerol 3-phosphate => 1-Acyl-sn-glycerol 3-phosphate. Acyl phosphate + sn-Glycerol 3-phosphate <=> 1-Acyl-sn-glycerol 3-phosphate + Orthophosphate (R12241, EC 2.3.1.275). Catalysed by acyl phosphate:glycerol-3-phosphate acyltransferase: SSUSC84_0674.
* 1,2-Diacyl-sn-glycerol => Phosphatidate. ATP + 1,2-Diacyl-sn-glycerol <=> ADP + Phosphatidate (R02240, EC 2.7.1.107). Catalysed by diacylglycerol kinase (ATP): yegS (SSUSC84_1059).
* Diglucosyldiacylglycerol => Glycerophosphoglycoglycerolipid. Phosphatidylglycerol + Diglucosyldiacylglycerol <=> 1,2-Diacyl-sn-glycerol + Glycerophosphoglycoglycerolipid (R05081, EC 2.7.8.20). Catalysed by lipoteichoic acid synthase: SSUSC84_1135.
* Digalactosyl-diacylglycerol => 1,2-Diacyl-3-beta-D-galactosyl-sn-glycerol. Digalactosyl-diacylglycerol + H2O <=> 1,2-Diacyl-3-beta-D-galactosyl-sn-glycerol + D-Galactose (R04470, EC 3.2.1.22). Catalysed by alpha-galactosidase: aga (SSUSC84_1403), SSUSC84_0160.
* 1,2-Diacyl-sn-glycerol => 1,2-Diacyl-3-alpha-D-glucosyl-sn-glycerol. UDP-glucose + 1,2-Diacyl-sn-glycerol <=> UDP + 1,2-Diacyl-3-alpha-D-glucosyl-sn-glycerol (R10850, EC 2.4.1.337). Catalysed by 1,2-diacylglycerol 3-alpha-glucosyltransferase: SSUSC84_1232.
* 1,2-Diacyl-3-alpha-D-glucosyl-sn-glycerol => alpha-Kojibiosyldiacylglycerol. UDP-glucose + 1,2-Diacyl-3-alpha-D-glucosyl-sn-glycerol <=> UDP + alpha-Kojibiosyldiacylglycerol (R05164, EC 2.4.1.208). Catalysed by 1,2-diacylglycerol-3-alpha-glucose alpha-1,2-glucosyltransferase: SSUSC84_1233.
* alpha-Kojibiosyldiacylglycerol => Glycerophosphoglycoglycerolipid. Phosphatidylglycerol + alpha-Kojibiosyldiacylglycerol <=> 1,2-Diacyl-sn-glycerol + Glycerophosphoglycoglycerolipid (R10849, EC 2.7.8.20). Catalysed by lipoteichoic acid synthase: SSUSC84_1135.
* Glycerol <=> Glycerone. Glycerol + NAD+ <=> Glycerone + NADH + H+ (R01034, EC 1.1.1.6). Catalysed by glycerol dehydrogenase: gldA (SSUSC84_0636).
* Glycerone => Glycerone phosphate. Phosphoenolpyruvate + Glycerone <=> Pyruvate + Glycerone phosphate (R01012, EC 2.7.1.121). Catalysed by phosphoenolpyruvate---glycerone phosphotransferase subunit DhaK: SSUSC84_1771; phosphoenolpyruvate---glycerone phosphotransferase subunit DhaL: SSUSC84_1772; phosphoenolpyruvate---glycerone phosphotransferase subunit DhaM: SSUSC84_1773.
* D-Glycerate => 2-Phospho-D-glycerate. D-Glycerate + ATP <=> 2-Phospho-D-glycerate + ADP (R08572, EC 2.7.1.165). Catalysed by glycerate 2-kinase: SSUSC84_1352.
* Acyl-[acyl-carrier protein] => Acyl phosphate. Acyl-[acyl-carrier protein] + Orthophosphate <=> Acyl phosphate + Acyl-carrier protein (R12240, EC 2.3.1.274). Catalysed by phosphate acyltransferase: plsX (SSUSC84_0023).
